Butanoate metabolism in an organism or community that the file does not name
Subsystem of SRR9206387.asm1 (Gibbons-Lab/2021_microbiome_course_data), a genome-scale metabolic model of an organism or community that the file does not name. It holds 16 reactions and 17 genes.
The model file names no subsystems; reactions are grouped by the subsystem or pathway that their identifiers have in BiGG, VMH, KEGG or MetaCyc, so a group may be only a fragment of its pathway.

- Acetaldehyde + Acetyl-CoA + H+ + NADH ⇌ S-acetoin + CoA + NAD+ in the cytosol. AAAN, encoded by k141_35_80 and k141_35_83.
- Butanol + NADP+ → Butanal + H+ + NADPH in the cytosol. Alcohol dehydrogenase (butanol) NADP depnedent (EC 1.1.1.-, 1.1.1.1, 1.1.1.188, 1.1.1.2, 1.1.1.21), encoded by k141_58_117.
- Butanal + H+ + NADH ⇌ 1-Butanol + NAD+ in the cytosol. Butanol synthase (EC 1.1.1.-), encoded by k141_27_6 or k141_57_199 or k141_58_117 or k141_58_50.
- Butanal + H+ + NADPH → 1-Butanol + NADP+ in the cytosol. Butanol synthase (NADPH) (EC 1.1.1.-, 1.1.1.1, 1.1.1.188, 1.1.1.2, 1.1.1.21), encoded by k141_58_117.
- (R)-3-Hydroxybutanoate + NAD+ ⇌ Acetoacetate + H+ + NADH in the cytosol. 3-HYDROXYBUTYRATE-DEHYDROGENASE-RXN (EC 1.1.1.30), encoded by k141_72_372 or k141_72_373.
- R R 2 3 Butanediol + NAD+ ⇌ R Acetoin + H+ + NADH in the cytosol. R R  butanediol dehydrogenase (EC 1.1.1.4), encoded by k141_70_79 or k141_72_53.
- R Acetoin + NAD+ → Diacetyl + H+ + NADH in the cytosol. Acetoin dehydrogenase (EC 1.1.1.303), encoded by k141_72_373 or k141_72_53.
- Diacetyl + NADH + H+ → R Acetoin + NAD+ in the cytosol. ACTD_1, encoded by k141_61_13.
- R Acetoin + NADP+ → Diacetyl + H+ + NADPH in the cytosol. Acetoin dehydrogenase, encoded by k141_72_373 or k141_72_53.
- Diacetyl + NADH + H+ → S-acetoin + NAD+ in the cytosol. SAOR, encoded by k141_61_13.
- ATP + Butyrate (n-C4:0) ⇌ ADP + Butanoyl phosphate in the cytosol. Butyrate kinase (EC 2.7.2.7), encoded by k141_53_3.
- Butanoyl-CoA + Phosphate ⇌ Butanoyl phosphate + CoA in the cytosol. Phosphate butyryltransferase (EC 2.3.1.19), encoded by k141_53_4 or k141_80_301.
- CO2 + H2O ⇌ H+ + Bicarbonate in the cytosol. HCO3 equilibration reaction (EC 4.2.1.1), encoded by k141_26_256 or k141_63_17 (can also be spontaneous).
- Crotonoyl-CoA + H+ + NADPH → Butanoyl-CoA + NADP+ in the cytosol. T2ECR, encoded by k141_66_28.
- Butanoyl-CoA + H+ + NADPH → Butanal + CoA + NADP+ in the cytosol. BNOCA, encoded by k141_58_117.
- Butanoyl-CoA + H+ + NADH → Butanal + CoA + NAD+ in the cytosol. Butyryl-coA reductase (NADH) (EC 1.2.1.10, 1.2.1.57, 1.2.1.87), encoded by k141_58_117.